3-hydroxypropanoate cycle in an organism or community that the file does not name
Subsystem of BF (cumbof/muODE), a genome-scale metabolic model of an organism or community that the file does not name. It holds 9 reactions and 13 genes.

1. carbonate hydro-lyase (carbon-dioxide-forming) (rxn00102_c0), EC 4.2.1.1
   H+ + H2CO3 <-> CO2 + H2O  (cytosol)
   Genes: CR626927_1_747 and (CR626927_1_748 or CR626927_1_749 or CR626927_1_753) and CR626927_1_754
   KEGG R00132, R10092; MetaNetX MNXR100482

2. (R)-Methylmalonyl-CoA CoA-carbonylmutase (rxn00602_c0), EC 5.4.99.2
   L-methylmalonyl-CoA <-> Succinyl-CoA  (cytosol)
   Genes: CR626927_1_3530 and CR626927_1_3531
   KEGG R00833; MetaNetX MNXR101661

3. Propanoyl-CoA:carbon-dioxide ligase (ADP-forming) (rxn01355_c0), EC 6.4.1.3
   ATP + H2CO3 + Propionyl-CoA -> H+ + ADP + Phosphate + D-methylmalonyl-CoA  (cytosol)
   Genes: CR626927_1_1526 or CR626927_1_3058 or CR626927_1_3276
   KEGG R01859; MetaNetX MNXR103100

4. Methylmalonyl-CoA epimerase (rxn01996_c0), EC 5.1.99.1
   L-methylmalonyl-CoA <-> D-methylmalonyl-CoA  (cytosol)
   KEGG R02765; MetaNetX MNXR101657

5. Acetyl-CoA carbon-dioxide ligase (rxn05321_c0), EC 2.1.3.15
   Acetyl-CoA + carboxybiotin -> Malonyl-CoA + BIOT  (cytosol)

6. butanoyl-CoA:carbon-dioxide ligase (ADP-forming) (rxn14157_c0), EC 6.4.1.3
   4 H+ + ATP + H2CO3 + Butyryl-CoA -> ADP + Phosphate + Ethylmalonyl-CoA  (cytosol)
   Genes: CR626927_1_1526 or CR626927_1_3058 or CR626927_1_3276
   KEGG R08924; MetaNetX MNXR112415

7. 3-hydroxypropionate:NADP+ oxidoreductase (rxn16149_c0), EC 1.1.1.298
   H+ + NADPH + 3-Oxopropanoate -> NADP + Hydracrylic acid  (cytosol)
   Genes: CR626927_1_1569

8. biotin-carboxyl-carrier-protein:carbon-dioxide ligase (ADP-forming) (rxn06672_c0), EC 6.3.4.14
   ATP + H2CO3 + Holo-[carboxylase] -> H+ + ADP + Phosphate + Carboxybiotin-carboxyl-carrier protein  (cytosol)
   Genes: CR626927_1_1527 or CR626927_1_3274
   KEGG R04385; MetaNetX MNXR96330

9. Acetyl-CoA:carbon-dioxide ligase (ADP-forming) (rxn06673_c0), EC 2.1.3.15
   Acetyl-CoA + Carboxybiotin-carboxyl-carrier protein -> Malonyl-CoA + Holo-[carboxylase]  (cytosol)
   KEGG R04386; MetaNetX MNXR95220

Genes: CR626927_1_747, CR626927_1_748, CR626927_1_749, CR626927_1_753, CR626927_1_754, CR626927_1_3530, CR626927_1_3531, CR626927_1_1526, CR626927_1_3058, CR626927_1_3276, CR626927_1_1527, CR626927_1_3274, CR626927_1_1569